Pentose phosphate pathway in Bacillus amyloliquefaciens subsp. plantarum UCMB5036
Subsystem of Path2Models BMID000000142244, a genome-scale metabolic model of Bacillus amyloliquefaciens subsp. plantarum UCMB5036. It holds 27 reactions and 23 genes.
The model assigns no subsystems; reactions are grouped by the KEGG pathway of their KEGG reaction, so a group may be only a fragment of its pathway. Arrows are two-way because the pipeline did not curate directions.

1. D-fructose-1,6-bisphosphate D-glyceraldehyde-3-phosphate-lyase (glycerone-phosphate-forming) (MNXR2184_i), EC 4.1.2.13
   D-fructofuranose 1,6-bisphosphate(4-) ⇌ D-glyceraldehyde 3-phosphate + glycerone phosphate  (intracellular)
   Genes: BAM5036_3358
   KEGG R01068, R01070

2. 2-dehydro-3-deoxy-D-gluconate-6-phosphate D-glyceraldehyde-3-phosphate-lyase (MNXR1488_i), EC 4.1.2.-, 4.1.2.14
   pyruvate + D-glyceraldehyde 3-phosphate ⇌ 2-dehydro-3-deoxy-6-phosphonato-D-gluconate(3-)  (intracellular)
   Genes: BAM5036_1736
   KEGG R05605

3. ATP:2-dehydro-3-deoxy-D-gluconate 6-phosphotransferase (MNXR1485_i), EC 2.7.1.45
   H(+) + 2-dehydro-3-deoxy-6-phosphonato-D-gluconate(3-) + ADP ⇌ ATP + 2-dehydro-3-deoxy-D-gluconate  (intracellular)
   Genes: BAM5036_1734
   KEGG R01541

4. 2-deoxy-D-ribose-5-phosphate acetaldehyde-lyase (D-glyceraldehyde-3-phosphate-forming) (MNXR1794_i), EC 4.1.2.4
   D-glyceraldehyde 3-phosphate + acetaldehyde ⇌ 2-deoxy-D-ribofuranose 5-phosphate(2-)  (intracellular)
   Genes: BAM5036_3570
   KEGG R01066

5. R02750 (MNXR34453_i), EC 2.7.1.15
   H(+) + 2-deoxy-D-ribofuranose 5-phosphate(2-) + ADP ⇌ ATP + Deoxyribose  (intracellular)
   Genes: BAM5036_3234
   KEGG R02750

6. 2-deoxy-D-ribose 1-phosphate 1,5-phosphomutase (MNXR4396_i), EC 5.4.2.7
   2-deoxy-alpha-D-ribose 1-phosphate(2-) ⇌ 2-deoxy-D-ribofuranose 5-phosphate(2-)  (intracellular)
   Genes: BAM5036_2087
   KEGG R02749

7. Sedoheptulose-7-phosphate:D-glyceraldehyde-3-phosphate glycolaldehyde transferase (MNXR56324_i), EC 2.2.1.1
   sedoheptulose 7-phosphate(2-) + D-glyceraldehyde 3-phosphate ⇌ D-xylulose 5-phosphate(2-) + D-ribose 5-phosphate  (intracellular)
   Genes: BAM5036_1708
   KEGG R01641

8. ATP:D-ribose-5-phosphate diphosphotransferase (MNXR55861_i), EC 2.7.6.1
   H(+) + AMP + 5-phosphoribosyl diphosphate ⇌ ATP + D-ribose 5-phosphate  (intracellular)
   Genes: BAM5036_0054
   KEGG R01049

9. D-Ribose 1,5-phosphomutase (MNXR55844_i), EC 5.4.2.2, 5.4.2.7
   alpha-D-ribose 1-phosphate(2-) ⇌ D-ribose 5-phosphate  (intracellular)
   Genes: BAM5036_2087 or BAM5036_0859
   KEGG R01057

10. ATP:D-ribose 5-phosphotransferase (MNXR57089_i), EC 2.7.1.15
   H(+) + ADP + D-ribose 5-phosphate ⇌ ATP + beta-D-ribose  (intracellular)
   Genes: BAM5036_3234
   KEGG R01051

11. D-ribose-5-phosphate aldose-ketose-isomerase (MNXR55894_i), EC 5.3.1.20, 5.3.1.6
   D-ribulose 5-phosphate(2-) ⇌ D-ribose 5-phosphate  (intracellular)
   Genes: BAM5036_3338
   KEGG R01056

12. D-Ribulose-5-phosphate 3-epimerase (MNXR4653_i), EC 5.1.3.1
   D-xylulose 5-phosphate(2-) ⇌ D-ribulose 5-phosphate(2-)  (intracellular)
   Genes: BAM5036_1498
   KEGG R01529

13. 6-phospho-D-gluconate:NADP+ 2-oxidoreductase (decarboxylating) (MNXR2793_i), EC 1.1.1.-, 1.1.1.44
   CO(2) + D-ribulose 5-phosphate(2-) + NADPH ⇌ 6-phosphonatooxy-D-gluconate + NADP(+)  (intracellular)
   Genes: BAM5036_2140
   KEGG R01528

14. 6-Phospho-D-glucono-1,5-lactone lactonohydrolase (MNXR4190_i), EC 3.1.1.31
   H2O + 6-O-phosphono-D-glucono-1,5-lactone ⇌ H(+) + 6-phosphonatooxy-D-gluconate  (intracellular)
   Genes: BAM5036_1220
   KEGG R02035

15. ATP:D-Gluconate 6-phosphotransferase (MNXR2794_i), EC 2.7.1.12
   H(+) + 6-phosphonatooxy-D-gluconate + ADP ⇌ ATP + D-gluconate  (intracellular)
   Genes: BAM5036_3058
   KEGG R01737

16. D-gluconate:NADP+ 2-oxidoreductase (MNXR6884_i), EC 1.1.1.215
   H(+) + 2-dehydro-D-gluconate + NADPH ⇌ D-gluconate + NADP(+)  (intracellular)
   Genes: BAM5036_3105
   KEGG R01739

17. D-Gluconate:(acceptor) 2-oxidoreductase (MNXR59281_i), EC 1.1.99.3
   H(+) + D-gluconate + FAD ⇌ H(+) + FADH2 + 2-dehydro-D-gluconate  (intracellular)
   Genes: BAM5036_3105
   KEGG R01741

18. D-glucose-6-phosphate:NADP+ 1-oxidoreductase (MNXR2456_i), EC 1.1.1.49
   H(+) + 6-O-phosphono-D-glucono-1,5-lactone + NADPH ⇌ NADP(+) + beta-D-glucose 6-phosphate(2-)  (intracellular)
   Genes: BAM5036_2139
   KEGG R00835, R02736

19. alpha-D-Glucose 6-phosphate ketol-isomerase (MNXR6501_i), EC 5.1.3.15, 5.3.1.9
   alpha-D-glucose 6-phosphate(2-) ⇌ beta-D-glucose 6-phosphate(2-)  (intracellular)
   Genes: BAM5036_2756
   KEGG R02739

20. D-arabino-hex-3-ulose-6-phosphate formaldehyde-lyase (D-ribulose-5-phosphate-forming) (MNXR5933_i), EC 4.1.2.-, 4.1.2.43
   D-ribulose 5-phosphate(2-) + formaldehyde ⇌ D-arabino-hex-3-ulose 6-phosphate(2-)  (intracellular)
   Genes: BAM5036_0322
   KEGG R05338

21. D-arabino-hex-3-ulose-6-phosphate isomerase (MNXR36673_i), EC 5.3.1.27
   beta-D-fructofuranose 6-phosphate(2-) ⇌ D-arabino-hex-3-ulose 6-phosphate(2-)  (intracellular)
   Genes: BAM5036_0321
   KEGG R05339, R09780

22. D-Fructose 6-phosphate:D-glyceraldehyde-3-phosphate glycolaldehyde transferase (MNXR35646_i), EC 2.2.1.1
   D-xylulose 5-phosphate(2-) + D-erythrose 4-phosphate(2-) ⇌ D-glyceraldehyde 3-phosphate + beta-D-fructofuranose 6-phosphate(2-)  (intracellular)
   Genes: BAM5036_1708
   KEGG R01067, R01830

23. sedoheptulose-7-phosphate:D-glyceraldehyde-3-phosphate glyceronetransferase (MNXR35645_i), EC 2.2.1.2
   D-erythrose 4-phosphate(2-) + beta-D-fructofuranose 6-phosphate(2-) ⇌ sedoheptulose 7-phosphate(2-) + D-glyceraldehyde 3-phosphate  (intracellular)
   Genes: BAM5036_3357
   KEGG R01827, R08575

24. ATP:D-fructose-6-phosphate 1-phosphotransferase (MNXR39694_i), EC 2.7.1.11
   H(+) + D-fructofuranose 1,6-bisphosphate(4-) + ADP ⇌ ATP + beta-D-fructofuranose 6-phosphate(2-)  (intracellular)
   Genes: BAM5036_2565 or BAM5036_3355 or BAM5036_3620
   KEGG R00756, R04779

25. D-Fructose-1,6-bisphosphate 1-phosphohydrolase (MNXR39683_i), EC 3.1.3.11
   H2O + D-fructofuranose 1,6-bisphosphate(4-) ⇌ beta-D-fructofuranose 6-phosphate(2-) + phosphate  (intracellular)
   Genes: BAM5036_3355 or BAM5036_3620 or BAM5036_2565
   KEGG R00762, R04780

26. alpha-D-Glucose 6-phosphate ketol-isomerase (MNXR35757_i), EC 5.3.1.9
   beta-D-fructofuranose 6-phosphate(2-) ⇌ alpha-D-glucose 6-phosphate(2-)  (intracellular)
   Genes: BAM5036_2756
   KEGG R02740

27. ADP:D-fructose-6-phosphate 1-phosphotransferase (MNXR39702_i), EC 2.7.1.146
   H(+) + AMP + D-fructofuranose 1,6-bisphosphate(4-) ⇌ ADP + beta-D-fructofuranose 6-phosphate(2-)  (intracellular)
   Genes: BAM5036_2565 or BAM5036_3355 or BAM5036_3620
   KEGG R05805, R09084

Genes: BAM5036_3358, BAM5036_2565, BAM5036_3355, BAM5036_3620, BAM5036_2756, BAM5036_1736, BAM5036_3234, BAM5036_2087, BAM5036_3570, BAM5036_0054, BAM5036_0859, BAM5036_1708, BAM5036_3338, BAM5036_1498, BAM5036_2140, BAM5036_1220, BAM5036_2139, BAM5036_1734, BAM5036_3058, BAM5036_3357, BAM5036_3105, BAM5036_0322, BAM5036_0321